Glycine, serine, alanine, and threonine metabolism in Enterococcus saccharolyticus ATCC 43076
Subsystem of AGORA2 Enterococcus saccharolyticus ATCC 43076, a genome-scale metabolic model of Enterococcus saccharolyticus ATCC 43076, version 2.01. It holds 15 reactions and 24 genes.

- L-aspartate + ATP => 4-Phospho-L-aspartate + ADP in the cytosol. aspartate kinase, irreversible, encoded by 1139996.4.934.peg.
- L-Aspartate 4-semialdehyde + Nicotinamide adenine dinucleotide phosphate + hydrogenphosphate <=> 4-Phospho-L-aspartate + proton + Nicotinamide adenine dinucleotide phosphate - reduced in the cytosol. aspartate-semialdehyde dehydrogenase (EC 1.2.1.11), encoded by 1139996.4.2454_2.peg.
- Choline sulfate + Water => Choline + proton + sulfate in the cytosol. Choline sulfate sulfohydrolase (EC 3.1.6.6), encoded by I572_RS01095.
- Choline + Nicotinamide adenine dinucleotide => betaine aldehyde + proton + Nicotinamide adenine dinucleotide - reduced in the cytosol. choline dehydrogenase (EC 1.1.1.-, 1.1.1.1), encoded by I572_RS03040 or I572_RS05200 or I572_RS10485 or I572_RS08835 or I572_RS01210.
- S-Aminomethyldihydrolipoylprotein + 5,6,7,8-Tetrahydrofolate => Dihydrolipolprotein + 5,10-Methylenetetrahydrofolate + Ammonium in the cytosol. glycine cleavage complex (EC 2.1.2.10), encoded by (unknown gene and (I572_RS02875 or I572_RS10915)) or (WP_016174834.1 or I572_RS07040).
- Dihydrolipolprotein + Nicotinamide adenine dinucleotide => proton + Lipoylprotein + Nicotinamide adenine dinucleotide - reduced in the cytosol. glycine-cleavage complex (EC 1.8.1.4), encoded by ((I572_RS10915 or I572_RS02875) and unknown gene) or ((I572_RS02875 or I572_RS10915) and unknown genes.
- L-serine + 5,6,7,8-Tetrahydrofolate => Glycine + Water + 5,10-Methylenetetrahydrofolate in the cytosol. glycine hydroxymethyltransferase, encoded by 1139996.4.562.peg.
- L-homoserine + Nicotinamide adenine dinucleotide <=> L-Aspartate 4-semialdehyde + proton + Nicotinamide adenine dinucleotide - reduced in the cytosol. homoserine dehydrogenase (NADH) (EC 1.1.1.3), encoded by 1139996.4.1212.peg.
- L-homoserine + Nicotinamide adenine dinucleotide phosphate <=> L-Aspartate 4-semialdehyde + proton + Nicotinamide adenine dinucleotide phosphate - reduced in the cytosol. homoserine dehydrogenase (NADPH) (EC 1.1.1.3), encoded by 1139996.4.1212.peg.
- ATP + L-homoserine => ADP + proton + O-phosphonato-L-homoserine(2-) in the cytosol. homoserine kinase (EC 2.7.1.39), encoded by 1139996.4.1213_6.peg.
- Water + O-phosphonato-L-homoserine(2-) => hydrogenphosphate + L-threonine in the cytosol. Threonine Synthase (EC 4.2.3.1), encoded by 1139996.4.1485.peg.
- L-threonine => 2-Oxobutanoate + Ammonium in the cytosol. L-Threonine Deaminase (EC 4.3.1.19), encoded by 1139996.4.1925_1.peg.
- 3-Phospho-D-glycerate + Nicotinamide adenine dinucleotide <=> 3-phosphonatooxypyruvate(3-) + proton + Nicotinamide adenine dinucleotide - reduced in the cytosol. 3-Phospho-D-glycerateNAD+ 2-oxidoreductase (EC 1.1.1.95), encoded by 1139996.4.1274.peg or 1139996.4.1318.peg or 1139996.4.244.peg or 1139996.4.2473.peg or 1139996.4.437.peg.
- 3-phosphonatooxypyruvate(3-) + L-glutamate => 2-Oxoglutarate + O-Phospho-L-serine in the cytosol. Phosphoserine Transaminase (EC 2.6.1.52), encoded by 1139996.4.2474_2.peg.
- Pyruvate + L-serine <=> L-alanine + 3-hydroxypyruvate in the cytosol. serine-pyruvate aminotransferase (EC 2.6.1.51), encoded by I572_RS12235 and I572_RS12235.